AGORA2 Acinetobacter baumannii ABNIH1: Nucleotide salvage pathway
Organism: Acinetobacter baumannii ABNIH1
3 reactions and 2 genes.

reaction | equation | compartment | EC | gene rule | PMID
GUAPRT: Guanine Phosphoribosyltransferase | Guanine + 5-Phospho-alpha-D-ribose 1-diphosphate -> GMP + Diphosphate | cytosol | 2.4.2.22, 2.4.2.7, 2.4.2.8 | ABNIH1_RS21845 | -
HXPRT: Hypoxanthine Phosphoribosyltransferase (Hypoxanthine) | Hypoxanthine + 5-Phospho-alpha-D-ribose 1-diphosphate -> IMP + Diphosphate | cytosol | 2.4.2.8 | ABNIH1_RS21845 | -
UPPRT: uracil phosphoribosyltransferase | 5-Phospho-alpha-D-ribose 1-diphosphate + uracil -> Diphosphate + UMP | cytosol | 2.4.2.9 | ABNIH1_RS30960 and unknown gene | -